blankName (saracardoso/Metabolic_Models): Tricarboxylic acid cycle and glyoxylate/dicarboxylate metabolism
Organism: Homo sapiens
47 reactions and 53 genes.

reaction | equation | compartment | EC | gene rule | PMID
MAR04111 | H+ + oxalosuccinate -> AKG + CO2 | cytosol | 1.1.1.42 | IDH1 or IDH2 | 16489927, 9866202
MAR04112 | H+ + oxalosuccinate -> AKG + CO2 | mitochondria | 1.1.1.42 | IDH1 or IDH2 | 16489927, 9866202
MAR04209 | AKG + H+ + thiamin-PP -> 3-carboxy-1-hydroxypropyl-ThPP + CO2 | mitochondria | 1.2.4.2 | OGDH or DHTKD1 or OGDHL | 10676873, 3207422
MAR06413 | 3-carboxy-1-hydroxypropyl-ThPP + lipoamide -> S-succinyldihydrolipoamide + thiamin-PP | mitochondria | 1.2.4.2 | OGDH or DHTKD1 or OGDHL | 10676873
MAR06414 | CoA + S-succinyldihydrolipoamide <-> dihydrolipoamide + succinyl-CoA | mitochondria | 2.3.1.61 | DLST | 8076640, 9620315
MAR03787 | acetoacetate + succinyl-CoA -> acetoacetyl-CoA + succinate | mitochondria | 2.8.3.5 | OXCT1 or OXCT2 | 8751852 Closed in the default model.
MAR04147 | CoA + GTP + succinate <-> GDP + Pi + succinyl-CoA | mitochondria | 6.2.1.4 | (SUCLG1 and SUCLG2) or (SUCLA2 and SUCLG1) | 2943604, 3422742, 3956747, 9765291
MAR04152 | ADP + Pi + succinyl-CoA <-> ATP + CoA + succinate | mitochondria | 6.2.1.5 | (SUCLG1 and SUCLG2) or (SUCLA2 and SUCLG1) | 2943604, 3956747, 9765291
MAR04652 | fumarate + ubiquinol <-> succinate + ubiquinone | mitochondria | 1.3.5.1 | SDHA and SDHB and SDHC and SDHD | 2843227
MAR08743 | FADH2 + fumarate <-> FAD + succinate | mitochondria | 1.3.5.1 | SDHA and SDHB and SDHC and SDHD | -
MAR05297 | AKG + CoA + NAD+ -> CO2 + NADH + succinyl-CoA | mitochondria | 1.2.4.2 | DLD and OGDH and DLST | 18004749, 18206986, 3207422
MAR06411 | AKG + H+ + lipoamide -> CO2 + S-succinyldihydrolipoamide | mitochondria | 1.2.4.2 | OGDH or DHTKD1 or OGDHL | 10676873
MAR04113 | H+ + oxalosuccinate -> AKG + CO2 | peroxisome | 1.1.1.42 | IDH1 or IDH2 | 16489927, 9866202
MAR04149 | ATP + citrate + CoA -> acetyl-CoA + ADP + OAA + Pi | cytosol | 2.3.3.8 | ACLY | 1371749, 7417478
MAR04139 | H+ + NADH + OAA -> malate + NAD+ | cytosol | 1.1.1.37 | MDH1 or MDH1B | 6625603, 7305925 Closed in the default model.
MAR04408 | fumarate + H2O <-> malate | cytosol | 4.2.1.2 | FH | 7287666
MAR04410 | fumarate + H2O <-> malate | mitochondria | 4.2.1.2 | FH | 7287666
MAR04141 | H+ + NADH + OAA <-> malate + NAD+ | mitochondria | 1.1.1.37 | MDH2 | 6625603, 7305925
MAR04454 | citrate <-> isocitrate | cytosol | 4.2.1.3 | ACO1 or IREB2 | 15263083, 16511074
MAR00710 | isocitrate + NADP+ -> AKG + CO2 + NADPH | cytosol | 1.1.1.42 | IDH1 or IDH2 | 10521434, 15173171
MAR04585 | H+ + NADPH + oxalosuccinate <-> isocitrate + NADP+ | cytosol | 1.1.1.42 | IDH1 or IDH2 | 10521434, 16489927, 9866202
MAR04458 | cis-aconitate + H2O <-> citrate | mitochondria | 4.2.1.3 | ACO2 or ACO1 | 15263083, 16511074
MAR04145 | citrate + CoA + H+ -> acetyl-CoA + H2O + OAA | mitochondria | 2.3.3.1, 2.3.3.3 | CS | 12549038 Closed in the default model.
MAR04456 | citrate <-> isocitrate | mitochondria | 4.2.1.3 | ACO2 or ACO1 | 15263083, 16511074
MAR03957 | isocitrate + NAD+ -> AKG + CO2 + NADH | mitochondria | 1.1.1.41 | IDH3G or IDH3B or IDH3A | -
MAR03958 | isocitrate + NADP+ -> AKG + CO2 + NADPH | mitochondria | 1.1.1.42 | IDH1 or IDH2 | -
MAR04586 | H+ + NADPH + oxalosuccinate <-> isocitrate + NADP+ | mitochondria | 1.1.1.42 | IDH1 or IDH2 | 10521434, 16489927, 9866202
MAR04588 | H+ + NADH + oxalosuccinate <-> isocitrate + NAD+ | mitochondria | 1.1.1.42 | IDH1 or IDH2 | 10521434, 16489927, 18484410, 9866202
MAR04589 | cis-aconitate + H2O <-> isocitrate | mitochondria | 4.2.1.3 | ACO2 or ACO1 | 15263083, 16511074
MAR05294 | citrate -> acetate + OAA | mitochondria | 4.1.-.- | CLYBL | 11741334
MAR04465 | H+ + hydroxypyruvate + NADPH -> glycerate + NADP+ | cytosol | 1.1.1.79, 1.1.1.81 | GRHPR | 2689175, 4835376, 8120891, 9463747
MAR08781 | ATP + glycerate -> 2-phospho-D-glycerate + ADP + H+ | cytosol | - | - | - Closed in the default model.
MAR04587 | H+ + NADPH + oxalosuccinate <-> isocitrate + NADP+ | peroxisome | 1.1.1.42 | IDH1 or IDH2 | 10521434, 16489927, 9866202
MAR07706 | glycolate + O2 -> glyoxalate + H2O2 | peroxisome | 1.1.3.15 | HAO1 or HAO2 | - Closed in the default model.
MAR07704 | glyoxalate + H2O + O2 -> H+ + H2O2 + oxalate | peroxisome | 1.1.3.15 | HAO1 or HAO2 | - Closed in the default model.
MAR08772 | ATP + D-xylulose -> ADP + D-xylulose-1-phosphate + H+ | cytosol | 2.7.1.3 | KHK | -
MAR08773 | D-xylulose-1-phosphate <-> DHAP + glycolaldehyde | cytosol | 4.1.2.13 | ALDOC or ALDOB or ALDOA or LOC112694756 | -
MAR08775 | glycolaldehyde + H2O + NAD+ -> glycolate + 2 H+ + NADH | cytosol | 1.2.1.4, 1.2.1.5 | ALDH3B1 or ALDH3A2 or ALDH3A1 or ALDH3B2 or ALDH9A1 or ALDH7A1 or ALDH1A3 | -
MAR08774 | H+ + hydroxypyruvate -> CO2 + glycolaldehyde | cytosol | - | - | - Closed in the default model.
MAR08777 | H+ + hydroxypyruvate -> CO2 + glycolaldehyde | mitochondria | - | - | - Closed in the default model.
MAR08778 | glycolaldehyde + H2O + NAD+ -> glycolate + 2 H+ + NADH | mitochondria | 1.2.1.3 | ALDH3A2 or ALDH2 or ALDH1B1 or ALDH9A1 or ALDH7A1 | - Closed in the default model.
MAR08779 | glyoxalate + H+ + NADPH -> glycolate + NADP+ | mitochondria | - | GRHPR | -
MAR08780 | glyoxalate + H2O + NAD+ -> 2 H+ + NADH + oxalate | cytosol | 1.1.1.27 | LDHB or UEVLD or LDHC or LDHAL6A or LDHD or LDHAL6B | -
MAR08782 | H+ + hydroxypyruvate + NADH -> glycerate + NAD+ | cytosol | 1.1.1.79, 1.1.1.81 | GRHPR | -
Hydroxypyruvate Reductase (NADH) | 3 H+ + 2 hydroxypyruvate + NADH -> NAD+ + 2 (S)-Glycerate | cytosol | 1.1.1.27 | (LDHB and LDHA) or LDHB or LDHA or LDHC or LDHAL6A or LDHD or LDHAL6B | 14635115, 5635456
Malate Dehydrogenase, Peroxisomal | NAD+ + malate -> H+ + NADH + OAA | peroxisome | - | - | 17173541 Closed in the default model.
Citrate Lyase | citrate -> acetate + OAA | cytosol | 4.1.3.6 | CLYBL | 11741334